Path2Models BMID000000141698: Aflatoxin biosynthesis
Organism: Haemophilus influenzae F3031
1 reaction and 4 genes.
The model assigns no subsystems; reactions are grouped by the KEGG pathway of their KEGG reaction, so a group may be only a fragment of its pathway. Arrows are two-way because the pipeline did not curate directions.

reaction | equation | compartment | EC | gene rule | PMID
MNXR358_i: Acetyl-CoA:carbon-dioxide ligase (ADP-forming) | H(+) + malonyl-CoA(5-) + ADP + phosphate <=> acetyl-CoA(4-) + ATP + bicarbonate | intracellular | 6.4.1.2 | HIBPF06440 or HIBPF12760 or HIBPF12770 or HIBPF19290 | -